Model Exported from COBRA Toolbox (emilpaulitz/PCM): Water-water cycle (part 31 of 36)
Organism: an organism or community that the file does not name
859 reactions and 61 genes.

718. photosystem II (PSII_h_EXP_70), EC 1.10.3.9
   2 H2O, water [chloroplast] + 4 H+, proton [chloroplast] + 4 Photon [chloroplast] + 2 Plastoquinone-9 [chloroplast] + 0.00585607 prot_G00178 [chloroplast] + 0.00847227 prot_G00239 [chloroplast] + 0.0043989 prot_G00309 [chloroplast] + 0.00851752 prot_G00338 [chloroplast] + 0.00354605 prot_G00453 [chloroplast] + 0.00411388 prot_G00557 [chloroplast] + 0.00334461 prot_G00950 [chloroplast] + 0.00721216 prot_G01160 [chloroplast] + 0.0106338 prot_G01351 [chloroplast] + 0.0230915 prot_G01582 [chloroplast] + 0.0033811 prot_G01624 [chloroplast] + 0.0118793 prot_G01629 [chloroplast] + 0.0170967 prot_G01689 [chloroplast] + 0.0144323 prot_P56761 [chloroplast] + 0.00342562 prot_P56779 [chloroplast] + 0.00150243 prot_P56781 [chloroplast] + 0.0025454 prot_P56782 [chloroplast] + 0.00239724 prot_P56790 [chloroplast] + 0.00163125 prot_P60129 [chloroplast] + 0.00139477 prot_P61839 [chloroplast] + 0.00161446 prot_P62095 [chloroplast] + 0.00152104 prot_P62100 [chloroplast] + 0.00138054 prot_P62109 [chloroplast] + 0.00172321 prot_P62113 [chloroplast] -> O2, oxygen [chloroplast] + 4 H+, proton [thylakoidLumen] + 2 Plastoquinol-9 [chloroplast]
   Genes: ATZin9_CG10320 and ATZin9_CG10440 and ATZin9_CG10800 and ATZin9_CG11140 and AtCg00070 and AtCg00080 and AtCg00220 and AtCg00270 and AtCg00300 and AtCg00550 and AtCg00560 and AtCg00570 and AtCg00580 and AtCg00690 and AtCg00700 and ATZin9_1G15510 and ATZin9_1G42340 and ATZin9_1G59980 and ATZin9_1G70640 and ATZin9_2G15290 and ATZin9_2G30920 and ATZin9_3G30300 and ATZin9_4G28790 and ATZin9_5G64690

719. photosystem II (PSII_h_EXP_700), EC 1.10.3.9
   2 H2O, water [chloroplast] + 4 H+, proton [chloroplast] + 4 Photon [chloroplast] + 2 Plastoquinone-9 [chloroplast] + 0.00585607 prot_G00178 [chloroplast] + 0.00847227 prot_G00239 [chloroplast] + 0.0043989 prot_G00309 [chloroplast] + 0.00851752 prot_G00338 [chloroplast] + 0.00354605 prot_G00453 [chloroplast] + 0.00411388 prot_G00557 [chloroplast] + 0.0105954 prot_G00719 [chloroplast] + 0.00334461 prot_G00950 [chloroplast] + 0.00747528 prot_G00967 [chloroplast] + 0.0230915 prot_G01582 [chloroplast] + 0.0033811 prot_G01628 [chloroplast] + 0.0170967 prot_G01652 [chloroplast] + 0.0118793 prot_G01653 [chloroplast] + 0.0144323 prot_P56761 [chloroplast] + 0.00342562 prot_P56779 [chloroplast] + 0.00150243 prot_P56781 [chloroplast] + 0.0025454 prot_P56782 [chloroplast] + 0.00239724 prot_P56790 [chloroplast] + 0.00163125 prot_P60129 [chloroplast] + 0.00139477 prot_P61839 [chloroplast] + 0.00161446 prot_P62095 [chloroplast] + 0.00152104 prot_P62100 [chloroplast] + 0.00138054 prot_P62109 [chloroplast] + 0.00172321 prot_P62113 [chloroplast] -> O2, oxygen [chloroplast] + 4 H+, proton [thylakoidLumen] + 2 Plastoquinol-9 [chloroplast]
   Genes: ATZin9_CG10040 and ATZin9_CG10440 and ATZin9_CG10870 and ATZin9_CG10930 and AtCg00070 and AtCg00080 and AtCg00220 and AtCg00270 and AtCg00300 and AtCg00550 and AtCg00560 and AtCg00570 and AtCg00580 and AtCg00690 and AtCg00700 and ATZin9_1G15510 and ATZin9_1G42340 and ATZin9_1G59980 and ATZin9_1G70640 and ATZin9_2G15290 and ATZin9_2G30920 and ATZin9_3G30300 and ATZin9_3G46220 and ATZin9_4G14790

720. photosystem II (PSII_h_EXP_701), EC 1.10.3.9
   2 H2O, water [chloroplast] + 4 H+, proton [chloroplast] + 4 Photon [chloroplast] + 2 Plastoquinone-9 [chloroplast] + 0.00585607 prot_G00178 [chloroplast] + 0.00847227 prot_G00239 [chloroplast] + 0.0043989 prot_G00309 [chloroplast] + 0.00851752 prot_G00338 [chloroplast] + 0.00354605 prot_G00453 [chloroplast] + 0.00411388 prot_G00557 [chloroplast] + 0.0105954 prot_G00719 [chloroplast] + 0.00334461 prot_G00950 [chloroplast] + 0.00747528 prot_G00967 [chloroplast] + 0.0230915 prot_G01582 [chloroplast] + 0.0118793 prot_G01653 [chloroplast] + 0.0170967 prot_G01663 [chloroplast] + 0.0033811 prot_G01681 [chloroplast] + 0.0144323 prot_P56761 [chloroplast] + 0.00342562 prot_P56779 [chloroplast] + 0.00150243 prot_P56781 [chloroplast] + 0.0025454 prot_P56782 [chloroplast] + 0.00239724 prot_P56790 [chloroplast] + 0.00163125 prot_P60129 [chloroplast] + 0.00139477 prot_P61839 [chloroplast] + 0.00161446 prot_P62095 [chloroplast] + 0.00152104 prot_P62100 [chloroplast] + 0.00138054 prot_P62109 [chloroplast] + 0.00172321 prot_P62113 [chloroplast] -> O2, oxygen [chloroplast] + 4 H+, proton [thylakoidLumen] + 2 Plastoquinol-9 [chloroplast]
   Genes: ATZin9_CG10040 and ATZin9_CG10440 and ATZin9_CG10860 and ATZin9_CG10940 and AtCg00070 and AtCg00080 and AtCg00220 and AtCg00270 and AtCg00300 and AtCg00550 and AtCg00560 and AtCg00570 and AtCg00580 and AtCg00690 and AtCg00700 and ATZin9_1G15510 and ATZin9_1G42340 and ATZin9_1G59980 and ATZin9_1G70640 and ATZin9_2G15290 and ATZin9_2G30920 and ATZin9_3G30300 and ATZin9_3G46220 and ATZin9_4G14790

721. photosystem II (PSII_h_EXP_702), EC 1.10.3.9
   2 H2O, water [chloroplast] + 4 H+, proton [chloroplast] + 4 Photon [chloroplast] + 2 Plastoquinone-9 [chloroplast] + 0.00585607 prot_G00178 [chloroplast] + 0.00847227 prot_G00239 [chloroplast] + 0.0043989 prot_G00309 [chloroplast] + 0.00851752 prot_G00338 [chloroplast] + 0.00354605 prot_G00453 [chloroplast] + 0.00411388 prot_G00557 [chloroplast] + 0.0105954 prot_G00719 [chloroplast] + 0.00334461 prot_G00950 [chloroplast] + 0.00747528 prot_G00967 [chloroplast] + 0.0170967 prot_G01575 [chloroplast] + 0.0118793 prot_G01639 [chloroplast] + 0.0033811 prot_G01668 [chloroplast] + 0.0254697 prot_G01688 [chloroplast] + 0.0144323 prot_P56761 [chloroplast] + 0.00342562 prot_P56779 [chloroplast] + 0.00150243 prot_P56781 [chloroplast] + 0.0025454 prot_P56782 [chloroplast] + 0.00239724 prot_P56790 [chloroplast] + 0.00163125 prot_P60129 [chloroplast] + 0.00139477 prot_P61839 [chloroplast] + 0.00161446 prot_P62095 [chloroplast] + 0.00152104 prot_P62100 [chloroplast] + 0.00138054 prot_P62109 [chloroplast] + 0.00172321 prot_P62113 [chloroplast] -> O2, oxygen [chloroplast] + 4 H+, proton [thylakoidLumen] + 2 Plastoquinol-9 [chloroplast]
   Genes: ATZin9_CG10200 and ATZin9_CG10330 and ATZin9_CG10540 and ATZin9_CG11200 and AtCg00070 and AtCg00080 and AtCg00220 and AtCg00270 and AtCg00300 and AtCg00550 and AtCg00560 and AtCg00570 and AtCg00580 and AtCg00690 and AtCg00700 and ATZin9_1G15510 and ATZin9_1G42340 and ATZin9_1G59980 and ATZin9_1G70640 and ATZin9_2G15290 and ATZin9_2G30920 and ATZin9_3G30300 and ATZin9_3G46220 and ATZin9_4G14790

722. photosystem II (PSII_h_EXP_703), EC 1.10.3.9
   2 H2O, water [chloroplast] + 4 H+, proton [chloroplast] + 4 Photon [chloroplast] + 2 Plastoquinone-9 [chloroplast] + 0.00585607 prot_G00178 [chloroplast] + 0.00847227 prot_G00239 [chloroplast] + 0.0043989 prot_G00309 [chloroplast] + 0.00851752 prot_G00338 [chloroplast] + 0.00354605 prot_G00453 [chloroplast] + 0.00411388 prot_G00557 [chloroplast] + 0.0105954 prot_G00719 [chloroplast] + 0.00334461 prot_G00950 [chloroplast] + 0.00747528 prot_G00967 [chloroplast] + 0.0118793 prot_G01639 [chloroplast] + 0.0033811 prot_G01680 [chloroplast] + 0.0254697 prot_G01688 [chloroplast] + 0.0170967 prot_G01689 [chloroplast] + 0.0144323 prot_P56761 [chloroplast] + 0.00342562 prot_P56779 [chloroplast] + 0.00150243 prot_P56781 [chloroplast] + 0.0025454 prot_P56782 [chloroplast] + 0.00239724 prot_P56790 [chloroplast] + 0.00163125 prot_P60129 [chloroplast] + 0.00139477 prot_P61839 [chloroplast] + 0.00161446 prot_P62095 [chloroplast] + 0.00152104 prot_P62100 [chloroplast] + 0.00138054 prot_P62109 [chloroplast] + 0.00172321 prot_P62113 [chloroplast] -> O2, oxygen [chloroplast] + 4 H+, proton [thylakoidLumen] + 2 Plastoquinol-9 [chloroplast]
   Genes: ATZin9_CG10200 and ATZin9_CG10320 and ATZin9_CG10550 and ATZin9_CG11200 and AtCg00070 and AtCg00080 and AtCg00220 and AtCg00270 and AtCg00300 and AtCg00550 and AtCg00560 and AtCg00570 and AtCg00580 and AtCg00690 and AtCg00700 and ATZin9_1G15510 and ATZin9_1G42340 and ATZin9_1G59980 and ATZin9_1G70640 and ATZin9_2G15290 and ATZin9_2G30920 and ATZin9_3G30300 and ATZin9_3G46220 and ATZin9_4G14790

723. photosystem II (PSII_h_EXP_704), EC 1.10.3.9
   2 H2O, water [chloroplast] + 4 H+, proton [chloroplast] + 4 Photon [chloroplast] + 2 Plastoquinone-9 [chloroplast] + 0.00585607 prot_G00178 [chloroplast] + 0.00847227 prot_G00239 [chloroplast] + 0.0043989 prot_G00309 [chloroplast] + 0.00851752 prot_G00338 [chloroplast] + 0.00354605 prot_G00453 [chloroplast] + 0.00411388 prot_G00557 [chloroplast] + 0.0105954 prot_G00719 [chloroplast] + 0.00334461 prot_G00950 [chloroplast] + 0.00747528 prot_G00967 [chloroplast] + 0.0230915 prot_G01582 [chloroplast] + 0.0118793 prot_G01598 [chloroplast] + 0.0033811 prot_G01624 [chloroplast] + 0.0170967 prot_G01663 [chloroplast] + 0.0144323 prot_P56761 [chloroplast] + 0.00342562 prot_P56779 [chloroplast] + 0.00150243 prot_P56781 [chloroplast] + 0.0025454 prot_P56782 [chloroplast] + 0.00239724 prot_P56790 [chloroplast] + 0.00163125 prot_P60129 [chloroplast] + 0.00139477 prot_P61839 [chloroplast] + 0.00161446 prot_P62095 [chloroplast] + 0.00152104 prot_P62100 [chloroplast] + 0.00138054 prot_P62109 [chloroplast] + 0.00172321 prot_P62113 [chloroplast] -> O2, oxygen [chloroplast] + 4 H+, proton [thylakoidLumen] + 2 Plastoquinol-9 [chloroplast]
   Genes: ATZin9_CG10140 and ATZin9_CG10440 and ATZin9_CG10800 and ATZin9_CG10860 and AtCg00070 and AtCg00080 and AtCg00220 and AtCg00270 and AtCg00300 and AtCg00550 and AtCg00560 and AtCg00570 and AtCg00580 and AtCg00690 and AtCg00700 and ATZin9_1G15510 and ATZin9_1G42340 and ATZin9_1G59980 and ATZin9_1G70640 and ATZin9_2G15290 and ATZin9_2G30920 and ATZin9_3G30300 and ATZin9_3G46220 and ATZin9_4G14790

724. photosystem II (PSII_h_EXP_705), EC 1.10.3.9
   2 H2O, water [chloroplast] + 4 H+, proton [chloroplast] + 4 Photon [chloroplast] + 2 Plastoquinone-9 [chloroplast] + 0.00585607 prot_G00178 [chloroplast] + 0.00847227 prot_G00239 [chloroplast] + 0.0043989 prot_G00309 [chloroplast] + 0.00851752 prot_G00338 [chloroplast] + 0.00354605 prot_G00453 [chloroplast] + 0.00411388 prot_G00557 [chloroplast] + 0.0105954 prot_G00719 [chloroplast] + 0.00334461 prot_G00950 [chloroplast] + 0.00747528 prot_G00967 [chloroplast] + 0.0230915 prot_G01582 [chloroplast] + 0.0118793 prot_G01598 [chloroplast] + 0.0033811 prot_G01628 [chloroplast] + 0.0170967 prot_G01684 [chloroplast] + 0.0144323 prot_P56761 [chloroplast] + 0.00342562 prot_P56779 [chloroplast] + 0.00150243 prot_P56781 [chloroplast] + 0.0025454 prot_P56782 [chloroplast] + 0.00239724 prot_P56790 [chloroplast] + 0.00163125 prot_P60129 [chloroplast] + 0.00139477 prot_P61839 [chloroplast] + 0.00161446 prot_P62095 [chloroplast] + 0.00152104 prot_P62100 [chloroplast] + 0.00138054 prot_P62109 [chloroplast] + 0.00172321 prot_P62113 [chloroplast] -> O2, oxygen [chloroplast] + 4 H+, proton [thylakoidLumen] + 2 Plastoquinol-9 [chloroplast]
   Genes: ATZin9_CG10140 and ATZin9_CG10440 and ATZin9_CG10790 and ATZin9_CG10870 and AtCg00070 and AtCg00080 and AtCg00220 and AtCg00270 and AtCg00300 and AtCg00550 and AtCg00560 and AtCg00570 and AtCg00580 and AtCg00690 and AtCg00700 and ATZin9_1G15510 and ATZin9_1G42340 and ATZin9_1G59980 and ATZin9_1G70640 and ATZin9_2G15290 and ATZin9_2G30920 and ATZin9_3G30300 and ATZin9_3G46220 and ATZin9_4G14790

725. photosystem II (PSII_h_EXP_706), EC 1.10.3.9
   2 H2O, water [chloroplast] + 4 H+, proton [chloroplast] + 4 Photon [chloroplast] + 2 Plastoquinone-9 [chloroplast] + 0.00585607 prot_G00178 [chloroplast] + 0.00847227 prot_G00239 [chloroplast] + 0.0043989 prot_G00309 [chloroplast] + 0.00851752 prot_G00338 [chloroplast] + 0.00354605 prot_G00453 [chloroplast] + 0.00411388 prot_G00557 [chloroplast] + 0.0105954 prot_G00719 [chloroplast] + 0.00334461 prot_G00950 [chloroplast] + 0.00747528 prot_G00967 [chloroplast] + 0.0230915 prot_G01582 [chloroplast] + 0.0118793 prot_G01629 [chloroplast] + 0.0033811 prot_G01668 [chloroplast] + 0.0170967 prot_G01689 [chloroplast] + 0.0144323 prot_P56761 [chloroplast] + 0.00342562 prot_P56779 [chloroplast] + 0.00150243 prot_P56781 [chloroplast] + 0.0025454 prot_P56782 [chloroplast] + 0.00239724 prot_P56790 [chloroplast] + 0.00163125 prot_P60129 [chloroplast] + 0.00139477 prot_P61839 [chloroplast] + 0.00161446 prot_P62095 [chloroplast] + 0.00152104 prot_P62100 [chloroplast] + 0.00138054 prot_P62109 [chloroplast] + 0.00172321 prot_P62113 [chloroplast] -> O2, oxygen [chloroplast] + 4 H+, proton [thylakoidLumen] + 2 Plastoquinol-9 [chloroplast]
   Genes: ATZin9_CG10320 and ATZin9_CG10330 and ATZin9_CG10440 and ATZin9_CG11140 and AtCg00070 and AtCg00080 and AtCg00220 and AtCg00270 and AtCg00300 and AtCg00550 and AtCg00560 and AtCg00570 and AtCg00580 and AtCg00690 and AtCg00700 and ATZin9_1G15510 and ATZin9_1G42340 and ATZin9_1G59980 and ATZin9_1G70640 and ATZin9_2G15290 and ATZin9_2G30920 and ATZin9_3G30300 and ATZin9_3G46220 and ATZin9_4G14790

726. photosystem II (PSII_h_EXP_707), EC 1.10.3.9
   2 H2O, water [chloroplast] + 4 H+, proton [chloroplast] + 4 Photon [chloroplast] + 2 Plastoquinone-9 [chloroplast] + 0.00585607 prot_G00178 [chloroplast] + 0.00847227 prot_G00239 [chloroplast] + 0.0043989 prot_G00309 [chloroplast] + 0.00851752 prot_G00338 [chloroplast] + 0.00354605 prot_G00453 [chloroplast] + 0.00411388 prot_G00557 [chloroplast] + 0.0105954 prot_G00719 [chloroplast] + 0.00334461 prot_G00950 [chloroplast] + 0.00747528 prot_G00967 [chloroplast] + 0.0170967 prot_G01575 [chloroplast] + 0.0118793 prot_G01629 [chloroplast] + 0.0033811 prot_G01668 [chloroplast] + 0.0254697 prot_G01688 [chloroplast] + 0.0144323 prot_P56761 [chloroplast] + 0.00342562 prot_P56779 [chloroplast] + 0.00150243 prot_P56781 [chloroplast] + 0.0025454 prot_P56782 [chloroplast] + 0.00239724 prot_P56790 [chloroplast] + 0.00163125 prot_P60129 [chloroplast] + 0.00139477 prot_P61839 [chloroplast] + 0.00161446 prot_P62095 [chloroplast] + 0.00152104 prot_P62100 [chloroplast] + 0.00138054 prot_P62109 [chloroplast] + 0.00172321 prot_P62113 [chloroplast] -> O2, oxygen [chloroplast] + 4 H+, proton [thylakoidLumen] + 2 Plastoquinol-9 [chloroplast]
   Genes: ATZin9_CG10200 and ATZin9_CG10330 and ATZin9_CG10540 and ATZin9_CG11140 and AtCg00070 and AtCg00080 and AtCg00220 and AtCg00270 and AtCg00300 and AtCg00550 and AtCg00560 and AtCg00570 and AtCg00580 and AtCg00690 and AtCg00700 and ATZin9_1G15510 and ATZin9_1G42340 and ATZin9_1G59980 and ATZin9_1G70640 and ATZin9_2G15290 and ATZin9_2G30920 and ATZin9_3G30300 and ATZin9_3G46220 and ATZin9_4G14790

727. photosystem II (PSII_h_EXP_708), EC 1.10.3.9
   2 H2O, water [chloroplast] + 4 H+, proton [chloroplast] + 4 Photon [chloroplast] + 2 Plastoquinone-9 [chloroplast] + 0.00585607 prot_G00178 [chloroplast] + 0.00847227 prot_G00239 [chloroplast] + 0.0043989 prot_G00309 [chloroplast] + 0.00851752 prot_G00338 [chloroplast] + 0.00354605 prot_G00453 [chloroplast] + 0.00411388 prot_G00557 [chloroplast] + 0.0105954 prot_G00719 [chloroplast] + 0.00334461 prot_G00950 [chloroplast] + 0.00747528 prot_G00967 [chloroplast] + 0.0118793 prot_G01629 [chloroplast] + 0.0033811 prot_G01680 [chloroplast] + 0.0254697 prot_G01688 [chloroplast] + 0.0170967 prot_G01689 [chloroplast] + 0.0144323 prot_P56761 [chloroplast] + 0.00342562 prot_P56779 [chloroplast] + 0.00150243 prot_P56781 [chloroplast] + 0.0025454 prot_P56782 [chloroplast] + 0.00239724 prot_P56790 [chloroplast] + 0.00163125 prot_P60129 [chloroplast] + 0.00139477 prot_P61839 [chloroplast] + 0.00161446 prot_P62095 [chloroplast] + 0.00152104 prot_P62100 [chloroplast] + 0.00138054 prot_P62109 [chloroplast] + 0.00172321 prot_P62113 [chloroplast] -> O2, oxygen [chloroplast] + 4 H+, proton [thylakoidLumen] + 2 Plastoquinol-9 [chloroplast]
   Genes: ATZin9_CG10200 and ATZin9_CG10320 and ATZin9_CG10550 and ATZin9_CG11140 and AtCg00070 and AtCg00080 and AtCg00220 and AtCg00270 and AtCg00300 and AtCg00550 and AtCg00560 and AtCg00570 and AtCg00580 and AtCg00690 and AtCg00700 and ATZin9_1G15510 and ATZin9_1G42340 and ATZin9_1G59980 and ATZin9_1G70640 and ATZin9_2G15290 and ATZin9_2G30920 and ATZin9_3G30300 and ATZin9_3G46220 and ATZin9_4G14790

728. photosystem II (PSII_h_EXP_709), EC 1.10.3.9
   2 H2O, water [chloroplast] + 4 H+, proton [chloroplast] + 4 Photon [chloroplast] + 2 Plastoquinone-9 [chloroplast] + 0.00585607 prot_G00178 [chloroplast] + 0.00847227 prot_G00239 [chloroplast] + 0.0043989 prot_G00309 [chloroplast] + 0.00851752 prot_G00338 [chloroplast] + 0.00354605 prot_G00453 [chloroplast] + 0.00411388 prot_G00557 [chloroplast] + 0.0105954 prot_G00719 [chloroplast] + 0.00334461 prot_G00950 [chloroplast] + 0.00747528 prot_G00967 [chloroplast] + 0.0118793 prot_G01598 [chloroplast] + 0.0170967 prot_G01652 [chloroplast] + 0.0033811 prot_G01681 [chloroplast] + 0.0254697 prot_G01688 [chloroplast] + 0.0144323 prot_P56761 [chloroplast] + 0.00342562 prot_P56779 [chloroplast] + 0.00150243 prot_P56781 [chloroplast] + 0.0025454 prot_P56782 [chloroplast] + 0.00239724 prot_P56790 [chloroplast] + 0.00163125 prot_P60129 [chloroplast] + 0.00139477 prot_P61839 [chloroplast] + 0.00161446 prot_P62095 [chloroplast] + 0.00152104 prot_P62100 [chloroplast] + 0.00138054 prot_P62109 [chloroplast] + 0.00172321 prot_P62113 [chloroplast] -> O2, oxygen [chloroplast] + 4 H+, proton [thylakoidLumen] + 2 Plastoquinol-9 [chloroplast]
   Genes: ATZin9_CG10140 and ATZin9_CG10200 and ATZin9_CG10930 and ATZin9_CG10940 and AtCg00070 and AtCg00080 and AtCg00220 and AtCg00270 and AtCg00300 and AtCg00550 and AtCg00560 and AtCg00570 and AtCg00580 and AtCg00690 and AtCg00700 and ATZin9_1G15510 and ATZin9_1G42340 and ATZin9_1G59980 and ATZin9_1G70640 and ATZin9_2G15290 and ATZin9_2G30920 and ATZin9_3G30300 and ATZin9_3G46220 and ATZin9_4G14790

729. photosystem II (PSII_h_EXP_71), EC 1.10.3.9
   2 H2O, water [chloroplast] + 4 H+, proton [chloroplast] + 4 Photon [chloroplast] + 2 Plastoquinone-9 [chloroplast] + 0.00585607 prot_G00178 [chloroplast] + 0.00847227 prot_G00239 [chloroplast] + 0.0043989 prot_G00309 [chloroplast] + 0.00851752 prot_G00338 [chloroplast] + 0.00354605 prot_G00453 [chloroplast] + 0.00411388 prot_G00557 [chloroplast] + 0.00334461 prot_G00950 [chloroplast] + 0.00721216 prot_G01160 [chloroplast] + 0.0106338 prot_G01351 [chloroplast] + 0.0118793 prot_G01629 [chloroplast] + 0.0033811 prot_G01680 [chloroplast] + 0.0170967 prot_G01684 [chloroplast] + 0.0254697 prot_G01688 [chloroplast] + 0.0144323 prot_P56761 [chloroplast] + 0.00342562 prot_P56779 [chloroplast] + 0.00150243 prot_P56781 [chloroplast] + 0.0025454 prot_P56782 [chloroplast] + 0.00239724 prot_P56790 [chloroplast] + 0.00163125 prot_P60129 [chloroplast] + 0.00139477 prot_P61839 [chloroplast] + 0.00161446 prot_P62095 [chloroplast] + 0.00152104 prot_P62100 [chloroplast] + 0.00138054 prot_P62109 [chloroplast] + 0.00172321 prot_P62113 [chloroplast] -> O2, oxygen [chloroplast] + 4 H+, proton [thylakoidLumen] + 2 Plastoquinol-9 [chloroplast]
   Genes: ATZin9_CG10200 and ATZin9_CG10550 and ATZin9_CG10790 and ATZin9_CG11140 and AtCg00070 and AtCg00080 and AtCg00220 and AtCg00270 and AtCg00300 and AtCg00550 and AtCg00560 and AtCg00570 and AtCg00580 and AtCg00690 and AtCg00700 and ATZin9_1G15510 and ATZin9_1G42340 and ATZin9_1G59980 and ATZin9_1G70640 and ATZin9_2G15290 and ATZin9_2G30920 and ATZin9_3G30300 and ATZin9_4G28790 and ATZin9_5G64690

730. photosystem II (PSII_h_EXP_710), EC 1.10.3.9
   2 H2O, water [chloroplast] + 4 H+, proton [chloroplast] + 4 Photon [chloroplast] + 2 Plastoquinone-9 [chloroplast] + 0.00585607 prot_G00178 [chloroplast] + 0.00847227 prot_G00239 [chloroplast] + 0.0043989 prot_G00309 [chloroplast] + 0.00851752 prot_G00338 [chloroplast] + 0.00354605 prot_G00453 [chloroplast] + 0.00411388 prot_G00557 [chloroplast] + 0.0105954 prot_G00719 [chloroplast] + 0.00334461 prot_G00950 [chloroplast] + 0.00747528 prot_G00967 [chloroplast] + 0.0230915 prot_G01582 [chloroplast] + 0.0033811 prot_G01628 [chloroplast] + 0.0118793 prot_G01653 [chloroplast] + 0.0170967 prot_G01663 [chloroplast] + 0.0144323 prot_P56761 [chloroplast] + 0.00342562 prot_P56779 [chloroplast] + 0.00150243 prot_P56781 [chloroplast] + 0.0025454 prot_P56782 [chloroplast] + 0.00239724 prot_P56790 [chloroplast] + 0.00163125 prot_P60129 [chloroplast] + 0.00139477 prot_P61839 [chloroplast] + 0.00161446 prot_P62095 [chloroplast] + 0.00152104 prot_P62100 [chloroplast] + 0.00138054 prot_P62109 [chloroplast] + 0.00172321 prot_P62113 [chloroplast] -> O2, oxygen [chloroplast] + 4 H+, proton [thylakoidLumen] + 2 Plastoquinol-9 [chloroplast]
   Genes: ATZin9_CG10040 and ATZin9_CG10440 and ATZin9_CG10860 and ATZin9_CG10870 and AtCg00070 and AtCg00080 and AtCg00220 and AtCg00270 and AtCg00300 and AtCg00550 and AtCg00560 and AtCg00570 and AtCg00580 and AtCg00690 and AtCg00700 and ATZin9_1G15510 and ATZin9_1G42340 and ATZin9_1G59980 and ATZin9_1G70640 and ATZin9_2G15290 and ATZin9_2G30920 and ATZin9_3G30300 and ATZin9_3G46220 and ATZin9_4G14790

731. photosystem II (PSII_h_EXP_711), EC 1.10.3.9
   2 H2O, water [chloroplast] + 4 H+, proton [chloroplast] + 4 Photon [chloroplast] + 2 Plastoquinone-9 [chloroplast] + 0.00585607 prot_G00178 [chloroplast] + 0.00847227 prot_G00239 [chloroplast] + 0.0043989 prot_G00309 [chloroplast] + 0.00851752 prot_G00338 [chloroplast] + 0.00354605 prot_G00453 [chloroplast] + 0.00411388 prot_G00557 [chloroplast] + 0.0105954 prot_G00719 [chloroplast] + 0.00334461 prot_G00950 [chloroplast] + 0.00747528 prot_G00967 [chloroplast] + 0.0230915 prot_G01582 [chloroplast] + 0.0033811 prot_G01624 [chloroplast] + 0.0170967 prot_G01652 [chloroplast] + 0.0118793 prot_G01653 [chloroplast] + 0.0144323 prot_P56761 [chloroplast] + 0.00342562 prot_P56779 [chloroplast] + 0.00150243 prot_P56781 [chloroplast] + 0.0025454 prot_P56782 [chloroplast] + 0.00239724 prot_P56790 [chloroplast] + 0.00163125 prot_P60129 [chloroplast] + 0.00139477 prot_P61839 [chloroplast] + 0.00161446 prot_P62095 [chloroplast] + 0.00152104 prot_P62100 [chloroplast] + 0.00138054 prot_P62109 [chloroplast] + 0.00172321 prot_P62113 [chloroplast] -> O2, oxygen [chloroplast] + 4 H+, proton [thylakoidLumen] + 2 Plastoquinol-9 [chloroplast]
   Genes: ATZin9_CG10040 and ATZin9_CG10440 and ATZin9_CG10800 and ATZin9_CG10930 and AtCg00070 and AtCg00080 and AtCg00220 and AtCg00270 and AtCg00300 and AtCg00550 and AtCg00560 and AtCg00570 and AtCg00580 and AtCg00690 and AtCg00700 and ATZin9_1G15510 and ATZin9_1G42340 and ATZin9_1G59980 and ATZin9_1G70640 and ATZin9_2G15290 and ATZin9_2G30920 and ATZin9_3G30300 and ATZin9_3G46220 and ATZin9_4G14790

732. photosystem II (PSII_h_EXP_712), EC 1.10.3.9
   2 H2O, water [chloroplast] + 4 H+, proton [chloroplast] + 4 Photon [chloroplast] + 2 Plastoquinone-9 [chloroplast] + 0.00585607 prot_G00178 [chloroplast] + 0.00847227 prot_G00239 [chloroplast] + 0.0043989 prot_G00309 [chloroplast] + 0.00851752 prot_G00338 [chloroplast] + 0.00354605 prot_G00453 [chloroplast] + 0.00411388 prot_G00557 [chloroplast] + 0.0105954 prot_G00719 [chloroplast] + 0.00334461 prot_G00950 [chloroplast] + 0.00747528 prot_G00967 [chloroplast] + 0.0230915 prot_G01582 [chloroplast] + 0.0118793 prot_G01653 [chloroplast] + 0.0033811 prot_G01681 [chloroplast] + 0.0170967 prot_G01684 [chloroplast] + 0.0144323 prot_P56761 [chloroplast] + 0.00342562 prot_P56779 [chloroplast] + 0.00150243 prot_P56781 [chloroplast] + 0.0025454 prot_P56782 [chloroplast] + 0.00239724 prot_P56790 [chloroplast] + 0.00163125 prot_P60129 [chloroplast] + 0.00139477 prot_P61839 [chloroplast] + 0.00161446 prot_P62095 [chloroplast] + 0.00152104 prot_P62100 [chloroplast] + 0.00138054 prot_P62109 [chloroplast] + 0.00172321 prot_P62113 [chloroplast] -> O2, oxygen [chloroplast] + 4 H+, proton [thylakoidLumen] + 2 Plastoquinol-9 [chloroplast]
   Genes: ATZin9_CG10040 and ATZin9_CG10440 and ATZin9_CG10790 and ATZin9_CG10940 and AtCg00070 and AtCg00080 and AtCg00220 and AtCg00270 and AtCg00300 and AtCg00550 and AtCg00560 and AtCg00570 and AtCg00580 and AtCg00690 and AtCg00700 and ATZin9_1G15510 and ATZin9_1G42340 and ATZin9_1G59980 and ATZin9_1G70640 and ATZin9_2G15290 and ATZin9_2G30920 and ATZin9_3G30300 and ATZin9_3G46220 and ATZin9_4G14790

733. photosystem II (PSII_h_EXP_713), EC 1.10.3.9
   2 H2O, water [chloroplast] + 4 H+, proton [chloroplast] + 4 Photon [chloroplast] + 2 Plastoquinone-9 [chloroplast] + 0.00585607 prot_G00178 [chloroplast] + 0.00847227 prot_G00239 [chloroplast] + 0.0043989 prot_G00309 [chloroplast] + 0.00851752 prot_G00338 [chloroplast] + 0.00354605 prot_G00453 [chloroplast] + 0.00411388 prot_G00557 [chloroplast] + 0.0105954 prot_G00719 [chloroplast] + 0.00334461 prot_G00950 [chloroplast] + 0.00747528 prot_G00967 [chloroplast] + 0.0230915 prot_G01582 [chloroplast] + 0.0118793 prot_G01598 [chloroplast] + 0.0033811 prot_G01624 [chloroplast] + 0.0170967 prot_G01684 [chloroplast] + 0.0144323 prot_P56761 [chloroplast] + 0.00342562 prot_P56779 [chloroplast] + 0.00150243 prot_P56781 [chloroplast] + 0.0025454 prot_P56782 [chloroplast] + 0.00239724 prot_P56790 [chloroplast] + 0.00163125 prot_P60129 [chloroplast] + 0.00139477 prot_P61839 [chloroplast] + 0.00161446 prot_P62095 [chloroplast] + 0.00152104 prot_P62100 [chloroplast] + 0.00138054 prot_P62109 [chloroplast] + 0.00172321 prot_P62113 [chloroplast] -> O2, oxygen [chloroplast] + 4 H+, proton [thylakoidLumen] + 2 Plastoquinol-9 [chloroplast]
   Genes: ATZin9_CG10140 and ATZin9_CG10440 and ATZin9_CG10790 and ATZin9_CG10800 and AtCg00070 and AtCg00080 and AtCg00220 and AtCg00270 and AtCg00300 and AtCg00550 and AtCg00560 and AtCg00570 and AtCg00580 and AtCg00690 and AtCg00700 and ATZin9_1G15510 and ATZin9_1G42340 and ATZin9_1G59980 and ATZin9_1G70640 and ATZin9_2G15290 and ATZin9_2G30920 and ATZin9_3G30300 and ATZin9_3G46220 and ATZin9_4G14790

734. photosystem II (PSII_h_EXP_714), EC 1.10.3.9
   2 H2O, water [chloroplast] + 4 H+, proton [chloroplast] + 4 Photon [chloroplast] + 2 Plastoquinone-9 [chloroplast] + 0.00585607 prot_G00178 [chloroplast] + 0.00847227 prot_G00239 [chloroplast] + 0.0043989 prot_G00309 [chloroplast] + 0.00851752 prot_G00338 [chloroplast] + 0.00354605 prot_G00453 [chloroplast] + 0.00411388 prot_G00557 [chloroplast] + 0.0105954 prot_G00719 [chloroplast] + 0.00334461 prot_G00950 [chloroplast] + 0.00747528 prot_G00967 [chloroplast] + 0.0118793 prot_G01598 [chloroplast] + 0.0033811 prot_G01628 [chloroplast] + 0.0170967 prot_G01652 [chloroplast] + 0.0254697 prot_G01688 [chloroplast] + 0.0144323 prot_P56761 [chloroplast] + 0.00342562 prot_P56779 [chloroplast] + 0.00150243 prot_P56781 [chloroplast] + 0.0025454 prot_P56782 [chloroplast] + 0.00239724 prot_P56790 [chloroplast] + 0.00163125 prot_P60129 [chloroplast] + 0.00139477 prot_P61839 [chloroplast] + 0.00161446 prot_P62095 [chloroplast] + 0.00152104 prot_P62100 [chloroplast] + 0.00138054 prot_P62109 [chloroplast] + 0.00172321 prot_P62113 [chloroplast] -> O2, oxygen [chloroplast] + 4 H+, proton [thylakoidLumen] + 2 Plastoquinol-9 [chloroplast]
   Genes: ATZin9_CG10140 and ATZin9_CG10200 and ATZin9_CG10870 and ATZin9_CG10930 and AtCg00070 and AtCg00080 and AtCg00220 and AtCg00270 and AtCg00300 and AtCg00550 and AtCg00560 and AtCg00570 and AtCg00580 and AtCg00690 and AtCg00700 and ATZin9_1G15510 and ATZin9_1G42340 and ATZin9_1G59980 and ATZin9_1G70640 and ATZin9_2G15290 and ATZin9_2G30920 and ATZin9_3G30300 and ATZin9_3G46220 and ATZin9_4G14790

735. photosystem II (PSII_h_EXP_715), EC 1.10.3.9
   2 H2O, water [chloroplast] + 4 H+, proton [chloroplast] + 4 Photon [chloroplast] + 2 Plastoquinone-9 [chloroplast] + 0.00585607 prot_G00178 [chloroplast] + 0.00847227 prot_G00239 [chloroplast] + 0.0043989 prot_G00309 [chloroplast] + 0.00851752 prot_G00338 [chloroplast] + 0.00354605 prot_G00453 [chloroplast] + 0.00411388 prot_G00557 [chloroplast] + 0.0105954 prot_G00719 [chloroplast] + 0.00334461 prot_G00950 [chloroplast] + 0.00747528 prot_G00967 [chloroplast] + 0.0118793 prot_G01598 [chloroplast] + 0.0170967 prot_G01663 [chloroplast] + 0.0033811 prot_G01681 [chloroplast] + 0.0254697 prot_G01688 [chloroplast] + 0.0144323 prot_P56761 [chloroplast] + 0.00342562 prot_P56779 [chloroplast] + 0.00150243 prot_P56781 [chloroplast] + 0.0025454 prot_P56782 [chloroplast] + 0.00239724 prot_P56790 [chloroplast] + 0.00163125 prot_P60129 [chloroplast] + 0.00139477 prot_P61839 [chloroplast] + 0.00161446 prot_P62095 [chloroplast] + 0.00152104 prot_P62100 [chloroplast] + 0.00138054 prot_P62109 [chloroplast] + 0.00172321 prot_P62113 [chloroplast] -> O2, oxygen [chloroplast] + 4 H+, proton [thylakoidLumen] + 2 Plastoquinol-9 [chloroplast]
   Genes: ATZin9_CG10140 and ATZin9_CG10200 and ATZin9_CG10860 and ATZin9_CG10940 and AtCg00070 and AtCg00080 and AtCg00220 and AtCg00270 and AtCg00300 and AtCg00550 and AtCg00560 and AtCg00570 and AtCg00580 and AtCg00690 and AtCg00700 and ATZin9_1G15510 and ATZin9_1G42340 and ATZin9_1G59980 and ATZin9_1G70640 and ATZin9_2G15290 and ATZin9_2G30920 and ATZin9_3G30300 and ATZin9_3G46220 and ATZin9_4G14790

736. photosystem II (PSII_h_EXP_716), EC 1.10.3.9
   2 H2O, water [chloroplast] + 4 H+, proton [chloroplast] + 4 Photon [chloroplast] + 2 Plastoquinone-9 [chloroplast] + 0.00585607 prot_G00178 [chloroplast] + 0.00847227 prot_G00239 [chloroplast] + 0.0043989 prot_G00309 [chloroplast] + 0.00851752 prot_G00338 [chloroplast] + 0.00354605 prot_G00453 [chloroplast] + 0.00411388 prot_G00557 [chloroplast] + 0.0105954 prot_G00719 [chloroplast] + 0.00334461 prot_G00950 [chloroplast] + 0.00747528 prot_G00967 [chloroplast] + 0.0230915 prot_G01582 [chloroplast] + 0.0033811 prot_G01624 [chloroplast] + 0.0118793 prot_G01653 [chloroplast] + 0.0170967 prot_G01663 [chloroplast] + 0.0144323 prot_P56761 [chloroplast] + 0.00342562 prot_P56779 [chloroplast] + 0.00150243 prot_P56781 [chloroplast] + 0.0025454 prot_P56782 [chloroplast] + 0.00239724 prot_P56790 [chloroplast] + 0.00163125 prot_P60129 [chloroplast] + 0.00139477 prot_P61839 [chloroplast] + 0.00161446 prot_P62095 [chloroplast] + 0.00152104 prot_P62100 [chloroplast] + 0.00138054 prot_P62109 [chloroplast] + 0.00172321 prot_P62113 [chloroplast] -> O2, oxygen [chloroplast] + 4 H+, proton [thylakoidLumen] + 2 Plastoquinol-9 [chloroplast]
   Genes: ATZin9_CG10040 and ATZin9_CG10440 and ATZin9_CG10800 and ATZin9_CG10860 and AtCg00070 and AtCg00080 and AtCg00220 and AtCg00270 and AtCg00300 and AtCg00550 and AtCg00560 and AtCg00570 and AtCg00580 and AtCg00690 and AtCg00700 and ATZin9_1G15510 and ATZin9_1G42340 and ATZin9_1G59980 and ATZin9_1G70640 and ATZin9_2G15290 and ATZin9_2G30920 and ATZin9_3G30300 and ATZin9_3G46220 and ATZin9_4G14790

737. photosystem II (PSII_h_EXP_717), EC 1.10.3.9
   2 H2O, water [chloroplast] + 4 H+, proton [chloroplast] + 4 Photon [chloroplast] + 2 Plastoquinone-9 [chloroplast] + 0.00585607 prot_G00178 [chloroplast] + 0.00847227 prot_G00239 [chloroplast] + 0.0043989 prot_G00309 [chloroplast] + 0.00851752 prot_G00338 [chloroplast] + 0.00354605 prot_G00453 [chloroplast] + 0.00411388 prot_G00557 [chloroplast] + 0.0105954 prot_G00719 [chloroplast] + 0.00334461 prot_G00950 [chloroplast] + 0.00747528 prot_G00967 [chloroplast] + 0.0230915 prot_G01582 [chloroplast] + 0.0033811 prot_G01628 [chloroplast] + 0.0118793 prot_G01653 [chloroplast] + 0.0170967 prot_G01684 [chloroplast] + 0.0144323 prot_P56761 [chloroplast] + 0.00342562 prot_P56779 [chloroplast] + 0.00150243 prot_P56781 [chloroplast] + 0.0025454 prot_P56782 [chloroplast] + 0.00239724 prot_P56790 [chloroplast] + 0.00163125 prot_P60129 [chloroplast] + 0.00139477 prot_P61839 [chloroplast] + 0.00161446 prot_P62095 [chloroplast] + 0.00152104 prot_P62100 [chloroplast] + 0.00138054 prot_P62109 [chloroplast] + 0.00172321 prot_P62113 [chloroplast] -> O2, oxygen [chloroplast] + 4 H+, proton [thylakoidLumen] + 2 Plastoquinol-9 [chloroplast]
   Genes: ATZin9_CG10040 and ATZin9_CG10440 and ATZin9_CG10790 and ATZin9_CG10870 and AtCg00070 and AtCg00080 and AtCg00220 and AtCg00270 and AtCg00300 and AtCg00550 and AtCg00560 and AtCg00570 and AtCg00580 and AtCg00690 and AtCg00700 and ATZin9_1G15510 and ATZin9_1G42340 and ATZin9_1G59980 and ATZin9_1G70640 and ATZin9_2G15290 and ATZin9_2G30920 and ATZin9_3G30300 and ATZin9_3G46220 and ATZin9_4G14790

738. photosystem II (PSII_h_EXP_718), EC 1.10.3.9
   2 H2O, water [chloroplast] + 4 H+, proton [chloroplast] + 4 Photon [chloroplast] + 2 Plastoquinone-9 [chloroplast] + 0.00585607 prot_G00178 [chloroplast] + 0.00847227 prot_G00239 [chloroplast] + 0.0043989 prot_G00309 [chloroplast] + 0.00851752 prot_G00338 [chloroplast] + 0.00354605 prot_G00453 [chloroplast] + 0.00411388 prot_G00557 [chloroplast] + 0.0105954 prot_G00719 [chloroplast] + 0.00334461 prot_G00950 [chloroplast] + 0.00747528 prot_G00967 [chloroplast] + 0.0170967 prot_G01652 [chloroplast] + 0.0118793 prot_G01653 [chloroplast] + 0.0033811 prot_G01681 [chloroplast] + 0.0254697 prot_G01688 [chloroplast] + 0.0144323 prot_P56761 [chloroplast] + 0.00342562 prot_P56779 [chloroplast] + 0.00150243 prot_P56781 [chloroplast] + 0.0025454 prot_P56782 [chloroplast] + 0.00239724 prot_P56790 [chloroplast] + 0.00163125 prot_P60129 [chloroplast] + 0.00139477 prot_P61839 [chloroplast] + 0.00161446 prot_P62095 [chloroplast] + 0.00152104 prot_P62100 [chloroplast] + 0.00138054 prot_P62109 [chloroplast] + 0.00172321 prot_P62113 [chloroplast] -> O2, oxygen [chloroplast] + 4 H+, proton [thylakoidLumen] + 2 Plastoquinol-9 [chloroplast]
   Genes: ATZin9_CG10040 and ATZin9_CG10200 and ATZin9_CG10930 and ATZin9_CG10940 and AtCg00070 and AtCg00080 and AtCg00220 and AtCg00270 and AtCg00300 and AtCg00550 and AtCg00560 and AtCg00570 and AtCg00580 and AtCg00690 and AtCg00700 and ATZin9_1G15510 and ATZin9_1G42340 and ATZin9_1G59980 and ATZin9_1G70640 and ATZin9_2G15290 and ATZin9_2G30920 and ATZin9_3G30300 and ATZin9_3G46220 and ATZin9_4G14790

739. photosystem II (PSII_h_EXP_719), EC 1.10.3.9
   2 H2O, water [chloroplast] + 4 H+, proton [chloroplast] + 4 Photon [chloroplast] + 2 Plastoquinone-9 [chloroplast] + 0.00585607 prot_G00178 [chloroplast] + 0.00847227 prot_G00239 [chloroplast] + 0.0043989 prot_G00309 [chloroplast] + 0.00851752 prot_G00338 [chloroplast] + 0.00354605 prot_G00453 [chloroplast] + 0.00411388 prot_G00557 [chloroplast] + 0.0105954 prot_G00719 [chloroplast] + 0.00334461 prot_G00950 [chloroplast] + 0.00747528 prot_G00967 [chloroplast] + 0.0118793 prot_G01598 [chloroplast] + 0.0033811 prot_G01628 [chloroplast] + 0.0170967 prot_G01663 [chloroplast] + 0.0254697 prot_G01688 [chloroplast] + 0.0144323 prot_P56761 [chloroplast] + 0.00342562 prot_P56779 [chloroplast] + 0.00150243 prot_P56781 [chloroplast] + 0.0025454 prot_P56782 [chloroplast] + 0.00239724 prot_P56790 [chloroplast] + 0.00163125 prot_P60129 [chloroplast] + 0.00139477 prot_P61839 [chloroplast] + 0.00161446 prot_P62095 [chloroplast] + 0.00152104 prot_P62100 [chloroplast] + 0.00138054 prot_P62109 [chloroplast] + 0.00172321 prot_P62113 [chloroplast] -> O2, oxygen [chloroplast] + 4 H+, proton [thylakoidLumen] + 2 Plastoquinol-9 [chloroplast]
   Genes: ATZin9_CG10140 and ATZin9_CG10200 and ATZin9_CG10860 and ATZin9_CG10870 and AtCg00070 and AtCg00080 and AtCg00220 and AtCg00270 and AtCg00300 and AtCg00550 and AtCg00560 and AtCg00570 and AtCg00580 and AtCg00690 and AtCg00700 and ATZin9_1G15510 and ATZin9_1G42340 and ATZin9_1G59980 and ATZin9_1G70640 and ATZin9_2G15290 and ATZin9_2G30920 and ATZin9_3G30300 and ATZin9_3G46220 and ATZin9_4G14790

740. photosystem II (PSII_h_EXP_72), EC 1.10.3.9
   2 H2O, water [chloroplast] + 4 H+, proton [chloroplast] + 4 Photon [chloroplast] + 2 Plastoquinone-9 [chloroplast] + 0.00585607 prot_G00178 [chloroplast] + 0.00847227 prot_G00239 [chloroplast] + 0.0043989 prot_G00309 [chloroplast] + 0.00851752 prot_G00338 [chloroplast] + 0.00354605 prot_G00453 [chloroplast] + 0.00411388 prot_G00557 [chloroplast] + 0.00334461 prot_G00950 [chloroplast] + 0.00721216 prot_G01160 [chloroplast] + 0.0106338 prot_G01351 [chloroplast] + 0.0170967 prot_G01575 [chloroplast] + 0.0033811 prot_G01624 [chloroplast] + 0.0118793 prot_G01629 [chloroplast] + 0.0254697 prot_G01688 [chloroplast] + 0.0144323 prot_P56761 [chloroplast] + 0.00342562 prot_P56779 [chloroplast] + 0.00150243 prot_P56781 [chloroplast] + 0.0025454 prot_P56782 [chloroplast] + 0.00239724 prot_P56790 [chloroplast] + 0.00163125 prot_P60129 [chloroplast] + 0.00139477 prot_P61839 [chloroplast] + 0.00161446 prot_P62095 [chloroplast] + 0.00152104 prot_P62100 [chloroplast] + 0.00138054 prot_P62109 [chloroplast] + 0.00172321 prot_P62113 [chloroplast] -> O2, oxygen [chloroplast] + 4 H+, proton [thylakoidLumen] + 2 Plastoquinol-9 [chloroplast]
   Genes: ATZin9_CG10200 and ATZin9_CG10540 and ATZin9_CG10800 and ATZin9_CG11140 and AtCg00070 and AtCg00080 and AtCg00220 and AtCg00270 and AtCg00300 and AtCg00550 and AtCg00560 and AtCg00570 and AtCg00580 and AtCg00690 and AtCg00700 and ATZin9_1G15510 and ATZin9_1G42340 and ATZin9_1G59980 and ATZin9_1G70640 and ATZin9_2G15290 and ATZin9_2G30920 and ATZin9_3G30300 and ATZin9_4G28790 and ATZin9_5G64690